Cardiolipin Biosynthesis CL(13:0/i-15:0/i-16:0/i-17:0) (SMP0197930)

Organism: Homo sapiens
Category: Metabolite Pathway / Metabolic

Reactions among these elements
1. Dihydroxyacetone phosphate + NADH => Glycerol 3-phosphate + NAD; catalysed by Glycerol-3-phosphate dehydrogenase [NAD(+)], cytoplasmic (GPD1)

Proteins
Glycerol-3-phosphate dehydrogenase [NAD(+)], cytoplasmic (GPD1, P21695); 1-Acyl-sn-glycerol-3-phosphate acyltransferase epsilon (AGPAT5, Q9NUQ2); Phosphatidate cytidylyltransferase 2 (CDS2, O95674); CDP-diacylglycerol--glycerol-3-phosphate 3-phosphatidyltransferase, mitochondrial (PGS1, Q32NB8); Phosphatidylglycerophosphatase and protein-tyrosine phosphatase 1 (PTPMT1, Q8WUK0); Cardiolipin synthase (CRLS1, Q9UJA2); Glycerol-3-phosphate acyltransferase

Genes in the diagram
GPAM

Metabolites
CDP-DG(i-16:0/i-17:0); Coenzyme A; Cytidine monophosphate; Cytidine triphosphate; Dihydroxyacetone phosphate; Glycerol 3-phosphate; Hydrogen Ion; Isopentadecanoyl-CoA; NAD; NADH; PG(16:0/16:0); Phosphate; Pyrophosphate; Tridecanoyl-CoA; Water

Description
Cardiolipin (CL) is an important component of the inner mitochondrial membrane where it constitutes about 20% of the total lipid composition. It is essential for the optimal function of numerous enzymes that are involved in mitochondrial energy metabolism (Wikipedia). Cardiolipin biosynthesis occurs mainly in the mitochondria, but there also exists an alternative synthesis route for CDP-diacylglycerol that takes place in the endoplasmic reticulum. This second route may supplement this pathway. All membrane-localized enzymes are coloured dark green in the image. First, dihydroxyacetone phosphate (or glycerone phosphate) from glycolysis is used by the cytosolic enzyme glycerol-3-phosphate dehydrogenase [NAD(+)] to synthesize sn-glycerol 3-phosphate. Second, the mitochondrial outer membrane enzyme glycerol-3-phosphate acyltransferase esterifies an acyl-group to the sn-1 position of sn-glycerol 3-phosphate to form 1-acyl-sn-glycerol 3-phosphate (lysophosphatidic acid or LPA). Third, the enzyme 1-acyl-sn-glycerol-3-phosphate acyltransferase converts LPA into phosphatidic acid (PA or 1,2-diacyl-sn-glycerol 3-phosphate) by esterifying an acyl-group to the sn-2 position of the glycerol backbone. PA is then transferred to the inner mitochondrial membrane to continue cardiolipin synthesis. Fourth, magnesium-dependent phosphatidate cytidylyltransferase catalyzes the conversion of PA into CDP-diacylglycerol. Fifth, CDP-diacylglycerol--glycerol-3-phosphate 3-phosphatidyltransferase synthesizes phosphatidylglycerophosphate (PGP). Sixth, phosphatidylglycerophosphatase and protein-tyrosine phosphatase dephosphorylates PGP to form phosphatidylglycerol (PG). Last, cardiolipin synthase catalyzes the synthesis of cardiolipin by transferring a phosphatidyl group from a second CDP-diacylglycerol to PG. It requires a divalent metal cation cofactor.

References
PMID 16678169, PMID 21173190, PMID 22409430, PMID 16460752, PMID 24549054, PMID 7772607, PMID 14702039, PMID 17974005